One subsystem of Path2Models BMID000000142604, a genome-scale metabolic model of Halobacillus halophilus (strain ATCC 35676 / DSM 2266 / JCM 20832 / NBRC 102448/ NCIMB 2269): 4 reactions and 3 genes.
The model assigns no subsystems; reactions are grouped by the KEGG pathway of their KEGG reaction, so a group may be only a fragment of its pathway. Arrows are two-way because the pipeline did not curate directions.

1. octanoyl-[acp]:sulfur sulfurtransferase, EC 2.8.1.8
   2 5'-deoxyadenosine + 2 L-methionine zwitterion + Lipoyl-[acp] ⇌ 2 S-adenosyl-L-methionine + 2 a sulfur acceptor + octanoyl-[acyl-carrier protein]  (intracellular)
   Genes: HBHAL_2091

2. protein N6-(octanoyl)lysine:sulfur sulfurtransferase, EC 2.8.1.8
   2 5'-deoxyadenosine + 2 L-methionine zwitterion + a [lipoyl-carrier protein] N6-lipoyl-L-lysine ⇌ 2 S-adenosyl-L-methionine + Protein N6-(octanoyl)lysine + 2 a sulfur acceptor  (intracellular)
   Genes: HBHAL_2091

3. R07771, EC 2.7.7.63
   AMP + a [lipoyl-carrier protein] N6-lipoyl-L-lysine ⇌ lipoyl-AMP(1-) + apoprotein  (intracellular)
   Genes: HBHAL_2092 or HBHAL_2236

4. ATP:lipoate adenylyltransferase, EC 2.7.7.63
   H(+) + lipoate + ATP ⇌ diphosphate(3-) + lipoyl-AMP(1-)  (intracellular)
   Genes: HBHAL_2092 or HBHAL_2236

Subsystem: Lipoic acid metabolism